One subsystem of AGORA2 Klebsiella pneumoniae UHKPC26, a genome-scale metabolic model of Klebsiella pneumoniae UHKPC26, version 2.01: 18 reactions and 43 genes.
Reactions are grouped by the subsystem they have in other AGORA2 strains.

1. ADP:alpha-D-aldose-1-phosphate adenylyltransferase
   ADP + beta-L-Aldose 1-phosphate <-> ADP-aldose + hydrogenphosphate  (cytoplasm)
   Genes: WP_002915159.1

2. Amide hydrolase
   Amide + Water <-> R total + Ammonium  (cytoplasm)
   Genes: HK34_RS00105 or WP_002883011.1 or HK34_RS20645

3. cyclic 2,3-diphosphoglycerate synthase
   2,3-bisphosphonato-D-glycerate(5-) + ATP + proton <-> ADP + Cyclic 2,3-bisphospho-D-glycerate + hydrogenphosphate  (cytoplasm)
   Genes: WP_002915113.1 or HK34_RS19970

4. D-Glyceraldehyde 3-phosphate phosphatase
   L-arginine + Glyceraldehyde 3-phosphate <-> proton + L-N2-(2-Carboxyethyl)arginine + hydrogenphosphate  (cytoplasm)
   Genes: HK34_RS04075 or WP_002918382.1

5. Carboxylic Acid Dissociation, EC 4.2.1.1
   Carbon dioxide + Water <-> proton + Bicarbonate  (cytoplasm)
   Genes: HK34_RS09160 or WP_004152196.1 or HK34_RS11330 or HK34_RS10815 or WP_002907811.1 or WP_002888821.1 or WP_004152949.1

6. Peptidylproline Cis-Trans-Isomerase, EC 5.2.1.8
   Peptidylproline-(Omega=0) <-> Peptidylproline-(Omega=180)  (cytoplasm)
   Genes: WP_002920140.1 or WP_002891856.1

7. Aminoacyl-tRNA Aminoacylhydrolase, EC 3.1.1.29
   N-Substituted-Aminoacyl-tRNA + Water -> N-Substituted-Amino-Acid + tRNA  (cytoplasm)
   Genes: HK34_RS16590

8. Peptide-L-Aspartate, 2-Oxoglutarate:Oxygen Oxidoreductase (3-Hydroxylating), EC 1.14.11.16
   Peptide-L-Aspartate + 2-Oxoglutarate + O2 -> Peptide-3-Hydroxy-L-Aspartate + Carbon dioxide + Succinate  (cytoplasm)
   Genes: WP_004188912.1

9. GTP:5-Hydroxy-L-Lysine O-Phosphotransferase, EC 2.7.1.81
   GTP + erythro-5-hydroxy-L-lysinium(1+) <-> 5-phosphonooxy-L-lysine + GDP  (cytoplasm)
   Genes: WP_002913833.1

10. 2-Oxo-acid carboxy-lyase
   2-Oxocarboxylate + proton <-> Aldehyde + Carbon dioxide  (cytoplasm)
   Genes: HK34_RS12735

11. primary_alcohol:NAD+ oxidoreductase
   Primary alcohol + Nicotinamide adenine dinucleotide <-> Aldehyde + proton + Nicotinamide adenine dinucleotide - reduced  (cytoplasm)
   Genes: WP_004151164.1 or HK34_RS10805 or HK34_RS23605 or WP_004151427.1 or WP_002904422.1 or WP_004151585.1 or WP_002901714.1 or WP_002886990.1 or HK34_RS0127625 or HK34_RS17525 or HK34_RS13025 or WP_002901258.1 or HK34_RS13560 or HK34_RS26505

12. alcohol:NAD+ oxidoreductase
   2-Hydroxymethylnaphthalene + Nicotinamide adenine dinucleotide <-> 2-Naphthaldehyde + proton + Nicotinamide adenine dinucleotide - reduced  (cytoplasm)
   Genes: WP_002904422.1 or WP_004151164.1 or HK34_RS10805 or HK34_RS23605 or WP_004151427.1 or HK34_RS17525 or HK34_RS13025 or WP_002901258.1 or HK34_RS13560 or HK34_RS26505 or WP_004151585.1 or WP_002901714.1 or WP_002886990.1 or HK34_RS0127625

13. alcohol:NAD+ oxidoreductase
   1-Hydroxymethylnaphthalene + Nicotinamide adenine dinucleotide <-> 1-Naphthaldehyde + proton + Nicotinamide adenine dinucleotide - reduced  (cytoplasm)
   Genes: WP_002904422.1 or WP_004151164.1 or HK34_RS10805 or HK34_RS23605 or WP_004151427.1 or HK34_RS17525 or HK34_RS13025 or WP_002901258.1 or HK34_RS13560 or HK34_RS26505 or WP_004151585.1 or WP_002901714.1 or WP_002886990.1 or HK34_RS0127625

14. Orthophosphoric-monoester phosphohydrolase (alkaline optimum)
   Water + Phosphate monoester <-> proton + alcohol + hydrogenphosphate  (cytoplasm)
   Genes: WP_004151530.1 or WP_002895889.1

15. NAD+:peptide-diphthamide N-(ADP-D-ribosyl)transferase
   Nicotinamide adenine dinucleotide + Peptide diphthamide <-> proton + Nicotinamide + Peptide N-(ADP-D-ribosyl)diphthamide  (cytoplasm)
   Genes: WP_002887787.1 or HK34_RS23270

16. [Acetyl-CoA carboxylase] phosphate phosphohydrolase
   [Acetyl-CoA carboxylase] phosphate + Water <-> [Acetyl-CoA carboxylase] + proton + hydrogenphosphate  (cytoplasm)
   Genes: WP_004199302.1

17. Peroxidase (Multiple Substrates), EC 1.11.1.21, 1.11.1.6, 1.11.1.7
   Hydrogen peroxide + methanol -> formaldehyde + 2 Water  (cytoplasm)
   Genes: HK34_RS15390 or HK34_RS17955 or HK34_RS17955 or WP_002898921.1

18. Secondary_alcohol:NAD+ oxidoreductase
   Secondary alcohol + Nicotinamide adenine dinucleotide <-> proton + Ketone + Nicotinamide adenine dinucleotide - reduced  (cytoplasm)
   Genes: WP_002904422.1 or WP_004151164.1 or WP_004151427.1 or HK34_RS23605 or HK34_RS10805 or HK34_RS13025 or HK34_RS17525 or HK34_RS13560 or HK34_RS26505 or WP_002901258.1 or WP_004151585.1 or HK34_RS0127625 or WP_002886990.1 or WP_002901714.1

Genes: WP_002915159.1, HK34_RS00105, WP_002883011.1, HK34_RS20645, WP_002915113.1, HK34_RS19970, HK34_RS04075, WP_002918382.1, HK34_RS09160, WP_004152196.1, HK34_RS11330, HK34_RS10815, WP_002907811.1, WP_002888821.1, WP_004152949.1, WP_002920140.1, WP_002891856.1, HK34_RS16590, WP_004188912.1, WP_002913833.1, HK34_RS12735, WP_002904422.1, WP_004151164.1, HK34_RS10805, HK34_RS23605, WP_004151427.1, HK34_RS17525, HK34_RS13025, WP_002901258.1, HK34_RS13560, HK34_RS26505, WP_004151585.1, WP_002901714.1, WP_002886990.1, HK34_RS0127625, WP_004151530.1, WP_002895889.1, WP_002887787.1, HK34_RS23270, WP_004199302.1, HK34_RS15390, HK34_RS17955, WP_002898921.1

Subsystem: Miscellaneous